# Cardiolipin Biosynthesis CL(i-14:0/15:0/i-15:0/i-18:0) (PW317963)

Organism: Mus musculus
Category: Metabolic
Propagated by homology from PW234913

## Description
Cardiolipin (CL) is an important component of the inner mitochondrial membrane where it constitutes about 20% of the total lipid composition. It is essential for the optimal function of numerous enzymes that are involved in mitochondrial energy metabolism (Wikipedia). Cardiolipin biosynthesis occurs mainly in the mitochondria, but there also exists an alternative synthesis route for CDP-diacylglycerol that takes place in the endoplasmic reticulum. This second route may supplement this pathway. All membrane-localized enzymes are coloured dark green in the image. First, dihydroxyacetone phosphate (or glycerone phosphate) from glycolysis is used by the cytosolic enzyme glycerol-3-phosphate dehydrogenase [NAD(+)] to synthesize sn-glycerol 3-phosphate. Second, the mitochondrial outer membrane enzyme glycerol-3-phosphate acyltransferase esterifies an acyl-group to the sn-1 position of sn-glycerol 3-phosphate to form 1-acyl-sn-glycerol 3-phosphate (lysophosphatidic acid or LPA). Third, the enzyme 1-acyl-sn-glycerol-3-phosphate acyltransferase converts LPA into phosphatidic acid (PA or 1,2-diacyl-sn-glycerol 3-phosphate) by esterifying an acyl-group to the sn-2 position of the glycerol backbone. PA is then transferred to the inner mitochondrial membrane to continue cardiolipin synthesis. Fourth, magnesium-dependent phosphatidate cytidylyltransferase catalyzes the conversion of PA into CDP-diacylglycerol. Fifth, CDP-diacylglycerol--glycerol-3-phosphate 3-phosphatidyltransferase synthesizes phosphatidylglycerophosphate (PGP). Sixth, phosphatidylglycerophosphatase and protein-tyrosine phosphatase dephosphorylates PGP to form phosphatidylglycerol (PG). Last, cardiolipin synthase catalyzes the synthesis of cardiolipin by transferring a phosphatidyl group from a second CDP-diacylglycerol to PG. It requires a divalent metal cation cofactor.

## Proteins
Glycerol-3-phosphate dehydrogenase [NAD(+)], cytoplasmic (Gpd1, P13707); Glycerol-3-phosphate dehydrogenase [NAD(+)], cytoplasmic (Gpd1, Q5DTS5); 1-Acyl-sn-glycerol-3-phosphate acyltransferase epsilon (Agpat5, Q9D1E8); 1-acyl-sn-glycerol-3-phosphate acyltransferase epsilon (Agpat5, Q8CGN6); Phosphatidate cytidylyltransferase 2 (Cds2, Q99L43); Phosphatidate cytidylyltransferase 2 (Cds2, Q6NSU1); CDP-diacylglycerol--glycerol-3-phosphate 3-phosphatidyltransferase, mitochondrial (Pgs1, Q8BHF7); CDP-diacylglycerol--glycerol-3-phosphate 3-phosphatidyltransferase, mitochondrial (Pgs1, Q8R4R7); Phosphatidylglycerophosphatase and protein-tyrosine phosphatase 1 (Ptpmt1, Q66GT5); Phosphatidylglycerophosphatase and protein-tyrosine phosphatase 1 (Ptpmt1, Q9D622); Glycerol-3-phosphate acyltransferase; Cardiolipin synthase

## Genes in the diagram
Gpam, Crls1

## Metabolites
CDP-DG(i-15:0/i-18:0); Coenzyme A; Cytidine monophosphate; Cytidine triphosphate; Dihydroxyacetone phosphate; Glycerol 3-phosphate; Hydrogen Ion; Isotetradecanoyl-CoA; LysoPA(i-14:0/0:0); NAD; NADH; Pentadecanoyl-CoA; PG(16:0/16:0); Phosphate; Pyrophosphate; Water

## Reactions among these elements
1. Dihydroxyacetone phosphate + NADH => Glycerol 3-phosphate + NAD; enzyme: Glycerol-3-phosphate dehydrogenase [NAD(+)], cytoplasmic (Gpd1)
2. Isotetradecanoyl-CoA + Glycerol 3-phosphate => Coenzyme A + LysoPA(i-14:0/0:0); enzyme: Glycerol-3-phosphate acyltransferase